One subsystem of Escherichia coli str. K-12 substr. MG1655 merged with RP_model_1_1 (brsynth/rptools), a genome-scale metabolic model of Escherichia coli K-12: 9 reactions and 11 genes.
The model file names no subsystems; reactions are grouped by the subsystem or pathway that their identifiers have in BiGG, VMH, KEGG or MetaCyc, so a group may be only a fragment of its pathway.

reaction | equation | compartment | EC | gene rule | PMID
R1D91677F | H2O + L-glutamine → NH4(+) + L-glutamate | cytoplasm | 1.4.1.13, 1.4.7.1, 3.5.1.2, 3.5.1.38, 4.3.3.6, 6.3.4.2, 6.3.5.2, 6.3.5.4, 6.3.5.5 | GLSA1_ECOLI or GLSA2_ECOLI or PABB_ECOLI | -
RAC97DA3F | H(+) + L-glutamate → CO2 + 4-aminobutanoate | cytoplasm | 4.1.1.15 | DCEA_ECOLI or DCEB_ECOLI | -
R835EDBFE | 4-aminobutanoate + 2-oxoglutarate → succinate semialdehyde + L-glutamate | cytoplasm | 2.6.1.19 | GABT_ECOLI or PUUE_ECOLI | -
R6EF38510 | succinate semialdehyde + H2O + NADP(+) → 2 H(+) + succinate + NADPH | cytoplasm | 1.2.1.16, 1.2.1.79 | GABD_ECOLI | -
RCD50B273 | succinate semialdehyde + H2O + NAD(+) → 2 H(+) + NADH + succinate | cytoplasm | 1.2.1.16, 1.2.1.24 | - | -
R266F0806 | pyridoxal 5'-phosphate + H2O → pyridoxal + phosphate | cytoplasm | 3.1.3.74 | - | -
R288ABFC2 | H2O + L-glutamine → NH4(+) + L-glutamate | periplasmic space | 1.4.1.13, 1.4.7.1, 3.5.1.2, 3.5.1.38, 4.3.3.6, 6.3.4.2, 6.3.5.2, 6.3.5.4, 6.3.5.5 | ASPG2_ECOLI | -
R3E8AF7E7 | H2O + 4-aminobutanal + NAD(+) → 2 H(+) + NADH + 4-aminobutanoate | cytoplasm | 1.2.1.-, 1.2.1.19, 1.2.1.3 | ABDH_ECOLI | -
RB068A67 | gamma-glutamyl-gamma-aminobutyraldehyde + H2O + NADP(+) ⇌ 2 H(+) + 4-(gamma-L-glutamylamino)butanoate + NADPH | cytoplasm | 1.2.1.- | PUUC_ECOLI | -

Genes: GLSA1_ECOLI, GLSA2_ECOLI, PABB_ECOLI, ASPG2_ECOLI, ABDH_ECOLI, GABD_ECOLI, GABT_ECOLI, PUUE_ECOLI, DCEA_ECOLI, DCEB_ECOLI, PUUC_ECOLI

Subsystem: seed:Gamma-aminobutyrate (GABA) shunt